phospholipid biosynthesis (CL(18:1(9Z)/18:1(9Z)/18:1(9Z)/19:0cycv8c)) 1440195714 (PW001034)

Organism: Escherichia coli K-12 MG1655
Source: ECMDB

Reactions of these enzymes among the pathway's metabolites
1. Dihydroxyacetone phosphate + Hydrogen Ion + NADPH => NADP + Glycerol 3-phosphate; enzyme: Glycerol-3-phosphate dehydrogenase [NAD(P)+] (gpsA)
2. DG(19:1(9Z)/18:1(9Z)/0:0) + Hydrogen Ion + Cytidine triphosphate => Pyrophosphate + CDP-DG(19:1(9Z)/18:1(9Z)); enzyme: Phosphatidate cytidylyltransferase (cdsA)
3. CDP-DG(19:1(9Z)/18:1(9Z)) + Glycerol 3-phosphate => Hydrogen Ion + Cytidine monophosphate + PGP(18:1(9Z)/18:1(9Z)); enzyme: CDP-diacylglycerol--glycerol-3-phosphate 3-phosphatidyltransferase (pgsA)
4. PGP(18:1(9Z)/18:1(9Z)) + Water => Phosphate + PG(18:1(9Z)/18:1(9Z)); enzyme: Phosphatidylglycerophosphatase A (pgpA), Phosphatidylglycerophosphatase B (pgpB)
5. 2 PG(18:1(9Z)/18:1(9Z)) => Glycerol + CL(18:1(9Z)/18:1(9Z)/18:1(9Z)/18:1(9Z)); enzyme: Cardiolipin synthase (cls), Putative cardiolipin synthase ybhO (ybhO)

Proteins
1-acyl-sn-glycerol-3-phosphate acyltransferase (plsC, b3018, P26647); Acyl carrier protein (acpP, b1094, P0A6A8); CDP-diacylglycerol--glycerol-3-phosphate 3-phosphatidyltransferase (pgsA, b1912, P0ABF8); CDP-diacylglycerol--serine O-phosphatidyltransferase (pssA, b2585, P23830); Cardiolipin synthase (cls, b1249, P0A6H8); Glycerol-3-phosphate acyltransferase (plsB, b4041, P0A7A7); Glycerol-3-phosphate dehydrogenase [NAD(P)+] (gpsA, b3608, P0A6S7); Phosphatidate cytidylyltransferase (cdsA, b0175, P0ABG1); Phosphatidylglycerophosphatase A (pgpA, b0418, P18200); Phosphatidylglycerophosphatase B (pgpB, b1278, P0A924); Phosphatidylserine decarboxylase proenzyme (psd, b4160, P0A8K1); Putative cardiolipin synthase ybhO (ybhO, b0789, P0AA84)

Metabolites
CDP-DG(19:1(9Z)/18:1(9Z)); CL(18:1(9Z)/18:1(9Z)/18:1(9Z)/18:1(9Z)); Carbon dioxide; Coenzyme A; Cytidine monophosphate; Cytidine triphosphate; DG(19:1(9Z)/18:1(9Z)/0:0); Dihydroxyacetone phosphate; Ethanolamine; Glycerol; Glycerol 3-phosphate; Hydrogen ion; L-Serine; LPA(18:1(9Z)/0:0); NADP; NADPH; Octadecenoyl-CoA (N-C18:1CoA); PE(18:1(9Z)/18:0); PG(18:1(9Z)/18:1(9Z)); PGP(18:1(9Z)/18:1(9Z)); PS(19:iso/18:1(9Z)); Phosphate; Pyrophosphate; Stearoyl-CoA; Water